Path2Models BMID000000142627: Limonene and pinene degradation
Organism: Psychromonas sp. CNPT3
2 reactions and 1 gene.
The model assigns no subsystems; reactions are grouped by the KEGG pathway of their KEGG reaction, so a group may be only a fragment of its pathway. Arrows are two-way because the pipeline did not curate directions.

reaction | equation | compartment | EC | gene rule | PMID
MNXR4971_i: trans-2-Methyl-5-isopropylhexa-2,5-dienoyl-CoA hydro-lyase | 3-Hydroxy-2,6-dimethyl-5-methylene-heptanoyl-CoA ⇌ trans-2-Methyl-5-isopropylhexa-2,5-dienoyl-CoA + H2O | intracellular | 4.2.1.17 | PCNPT3_06870 | -
MNXR1023_i: cis-2-Methyl-5-isopropylhexa-2,5-dienoyl-CoA hydro-lyase | 3-Hydroxy-2,6-dimethyl-5-methylene-heptanoyl-CoA ⇌ cis-2-Methyl-5-isopropylhexa-2,5-dienoyl-CoA + H2O | intracellular | 4.2.1.17 | PCNPT3_06870 | -